Cardiolipin Biosynthesis CL(a-13:0/i-18:0/i-15:0/i-12:0)[rac] (SMP0460590)

Organism: Homo sapiens
Category: Metabolite Pathway / Metabolic

Description:
Cardiolipin (CL) is an important component of the inner mitochondrial membrane where it constitutes about 20% of the total lipid composition. It is essential for the optimal function of numerous enzymes that are involved in mitochondrial energy metabolism (Wikipedia). Cardiolipin biosynthesis occurs mainly in the mitochondria, but there also exists an alternative synthesis route for CDP-diacylglycerol that takes place in the endoplasmic reticulum. This second route may supplement this pathway. All membrane-localized enzymes are coloured dark green in the image. First, dihydroxyacetone phosphate (or glycerone phosphate) from glycolysis is used by the cytosolic enzyme glycerol-3-phosphate dehydrogenase [NAD(+)] to synthesize sn-glycerol 3-phosphate. Second, the mitochondrial outer membrane enzyme glycerol-3-phosphate acyltransferase esterifies an acyl-group to the sn-1 position of sn-glycerol 3-phosphate to form 1-acyl-sn-glycerol 3-phosphate (lysophosphatidic acid or LPA). Third, the enzyme 1-acyl-sn-glycerol-3-phosphate acyltransferase converts LPA into phosphatidic acid (PA or 1,2-diacyl-sn-glycerol 3-phosphate) by esterifying an acyl-group to the sn-2 position of the glycerol backbone. PA is then transferred to the inner mitochondrial membrane to continue cardiolipin synthesis. Fourth, magnesium-dependent phosphatidate cytidylyltransferase catalyzes the conversion of PA into CDP-diacylglycerol. Fifth, CDP-diacylglycerol--glycerol-3-phosphate 3-phosphatidyltransferase synthesizes phosphatidylglycerophosphate (PGP). Sixth, phosphatidylglycerophosphatase and protein-tyrosine phosphatase dephosphorylates PGP to form phosphatidylglycerol (PG). Last, cardiolipin synthase catalyzes the synthesis of cardiolipin by transferring a phosphatidyl group from a second CDP-diacylglycerol to PG. It requires a divalent metal cation cofactor.

Reactions among these elements:
1. Dihydroxyacetone phosphate + NADH => Glycerol 3-phosphate + NAD; enzyme: Glycerol-3-phosphate dehydrogenase [NAD(+)], cytoplasmic (GPD1)
2. Anteisotridecanoyl-CoA + Glycerol 3-phosphate => Coenzyme A + LysoPA(a-13:0/0:0); enzyme: Glycerol-3-phosphate acyltransferase (GPAM)
3. LysoPA(a-13:0/0:0) + Isooctadecanoyl-CoA => PA(a-13:0/i-18:0) + Coenzyme A; enzyme: 1-Acyl-sn-glycerol-3-phosphate acyltransferase epsilon (AGPAT5)
4. Cytidine triphosphate + PA(a-13:0/i-18:0) => Pyrophosphate + CDP-DG(a-13:0/i-18:0); enzyme: Phosphatidate cytidylyltransferase 2 (CDS2)
5. CDP-DG(a-13:0/i-18:0) + Glycerol 3-phosphate => PGP(a-13:0/i-18:0) + Cytidine monophosphate; enzyme: CDP-diacylglycerol--glycerol-3-phosphate 3-phosphatidyltransferase, mitochondrial (PGS1)

Proteins:
Glycerol-3-phosphate dehydrogenase [NAD(+)], cytoplasmic (GPD1, P21695); 1-Acyl-sn-glycerol-3-phosphate acyltransferase epsilon (AGPAT5, Q9NUQ2); Phosphatidate cytidylyltransferase 2 (CDS2, O95674); CDP-diacylglycerol--glycerol-3-phosphate 3-phosphatidyltransferase, mitochondrial (PGS1, Q32NB8); Phosphatidylglycerophosphatase and protein-tyrosine phosphatase 1 (PTPMT1, Q8WUK0); Cardiolipin synthase (CRLS1, Q9UJA2); Glycerol-3-phosphate acyltransferase

Genes in the diagram:
GPAM

Metabolites:
Anteisotridecanoyl-CoA; CDP-DG(a-13:0/i-18:0); CDP-DG(i-15:0/i-12:0); Coenzyme A; Cytidine monophosphate; Cytidine triphosphate; Dihydroxyacetone phosphate; Glycerol 3-phosphate; Hydrogen Ion; Isooctadecanoyl-CoA; LysoPA(a-13:0/0:0); NAD; NADH; PA(a-13:0/i-18:0); PG(16:0/16:0); PGP(a-13:0/i-18:0); Phosphate; Pyrophosphate; Water

References:
PMID 16678169, PMID 21173190, PMID 22409430, PMID 18238778, PMID 24549054, PMID 7772607, PMID 14702039, PMID 17974005